One subsystem of bsubtilis (hollowjellyfish0405/GEM-Analysis-gapseq-AlphaGEM-Zebrafish), a genome-scale metabolic model of an organism or community that the file does not name: 8 reactions and 13 genes.

- H2O + NAD + p-Hydroxybenzaldehyde <-> 2 H+ + NADH + 4-Hydroxybenzoate in the cytosol. 4-hydroxybenzaldehyde:NAD+ oxidoreductase (EC 1.2.1.28), encoded by sp_O06478_O06478 or sp_O34660_O34660 or sp_P39634_P39634 or sp_P42236_P42236 or sp_P42412_P42412 or sp_P71016_P71016 or sp_P94358_P94358 or sp_P94391_P94391 or sp_P94428_P94428.
- H2O + NAD + Benzaldehyde <-> 2 H+ + NADH + Benzoate in the cytosol. Benzaldehyde:NAD+ oxidoreductase (EC 1.2.1.28), encoded by sp_O06478_O06478 or sp_O34660_O34660 or sp_P39634_P39634 or sp_P42236_P42236 or sp_P42412_P42412 or sp_P71016_P71016 or sp_P94358_P94358 or sp_P94391_P94391 or sp_P94428_P94428.
- NAD + 2-phenylethanol <-> H+ + NADH + alpha-Tolualdehyde in the cytosol. Phenylethylalcohol:NAD+ oxidoreductase (EC 1.1.1.1), encoded by sp_C0SPA5_C0SPA5 or sp_P71017_P71017.
- NAD + Tyrosol <-> H+ + NADH + 4-Hydroxyphenylacetaldehyde in the cytosol. 4-Hydroxyphenylethanol:NAD+ oxidoreductase (EC 1.1.1.1), encoded by sp_C0SPA5_C0SPA5 or sp_P71017_P71017.
- H2O + NADP + p-Tolualdehyde <-> 2 H+ + NADPH + Toluate in the cytosol. p-Methylbenzaldehyde:NADP+ oxidoreductase (EC 1.2.1.28), encoded by sp_O06478_O06478 or sp_O34660_O34660 or sp_P39616_P39616 or sp_P42236_P42236 or sp_P42412_P42412 or sp_P46329_P46329 or sp_P71016_P71016 or sp_P94358_P94358 or sp_P94391_P94391 or sp_P94428_P94428.
- H2O + NADP + o-Tolualdehyde <-> 2 H+ + NADPH + o-Toluate in the cytosol. rxn03934 (EC 1.2.1.28), encoded by sp_O06478_O06478 or sp_O34660_O34660 or sp_P39616_P39616 or sp_P42236_P42236 or sp_P42412_P42412 or sp_P46329_P46329 or sp_P71016_P71016 or sp_P94358_P94358 or sp_P94391_P94391 or sp_P94428_P94428.
- H2O + NADP + m-Tolualdehyde <-> 2 H+ + NADPH + m-toluate in the cytosol. rxn03935 (EC 1.2.1.28), encoded by sp_O06478_O06478 or sp_O34660_O34660 or sp_P39616_P39616 or sp_P42236_P42236 or sp_P42412_P42412 or sp_P46329_P46329 or sp_P71016_P71016 or sp_P94358_P94358 or sp_P94391_P94391 or sp_P94428_P94428.
- H2O + NAD + 3-Hydroxybenzaldehyde <-> 2 H+ + NADH + 3-Hydroxybenzoate in the cytosol. 3-hydroxybenzaldehyde:NAD+ oxidoreductase (EC 1.2.1.28), encoded by sp_O06478_O06478 or sp_O34660_O34660 or sp_P39634_P39634 or sp_P42236_P42236 or sp_P42412_P42412 or sp_P71016_P71016 or sp_P94358_P94358 or sp_P94391_P94391 or sp_P94428_P94428.

Genes: sp_O06478_O06478, sp_O34660_O34660, sp_P39634_P39634, sp_P42236_P42236, sp_P42412_P42412, sp_P71016_P71016, sp_P94358_P94358, sp_P94391_P94391, sp_P94428_P94428, sp_C0SPA5_C0SPA5, sp_P71017_P71017, sp_P39616_P39616, sp_P46329_P46329

Subsystem: 3-chlorotoluene degradation II